TRUNC_050 (petemeng/metagenomics-best-practices): 5-aminoimidazole ribonucleotide biosynthesis II
Organism: an organism or community that the file does not name
3 reactions and 3 genes.

- H2O + PRPP + L-Glutamine -> H+ + PPi + L-Glutamate + 5-Phosphoribosylamine in the cytosol. 5-phosphoribosylamine:diphosphate phospho-alpha-D-ribosyltransferase (glutamate-amidating) (EC 2.4.2.14), encoded by TRUNC_050__k141_21507_11.
- ATP + Glycine + 5-Phosphoribosylamine -> H+ + ADP + Phosphate + GAR in the cytosol. 5-Phospho-D-ribosylamine:glycine ligase (ADP-forming) (EC 6.3.4.13), encoded by TRUNC_050__k141_16170_19.
- ATP + 5'-Phosphoribosylformylglycinamidine -> H+ + ADP + Phosphate + AIR in the cytosol. 2-(Formamido)-N1-(5-phosphoribosyl)acetamidine cyclo-ligase (ADP-forming) (EC 6.3.3.1), encoded by TRUNC_050__k141_20443_126.